Valine, leucine and isoleucine biosynthesis in Bacteroidales bacterium UBA4676
Subsystem of 1950585.0 (lanl/friendlyNets), a genome-scale metabolic model of Bacteroidales bacterium UBA4676. It holds 11 reactions and 18 genes.
The model file names no subsystems; reactions are grouped by the subsystem or pathway that their identifiers have in BiGG, VMH, KEGG or MetaCyc, so a group may be only a fragment of its pathway.

1. acetyl-CoA:3-methyl-2-oxobutanoate C-acetyltransferase (thioester-hydrolysing, carboxymethyl-forming), EC 2.3.3.13, 4.1.3.12
   H2O + Acetyl-CoA + 3-Methyl-2-oxobutanoate -> 2-Isopropylmalate + CoA + H+  (cytosol)
   Genes: MDA3821383.1

2. 2-Isopropylmalate hydro-lyase, EC 4.2.1.33
   2-Isopropylmalate <-> H2O + 2-Isopropylmaleate  (cytosol)
   Genes: ((MDA3822714.1 or MDA3823048.1) and (MDA3823047.1 or MDA3822713.1 or MDA3824228.1 or MDA3824230.1)) or MDA3822714.1 or MDA3823048.1 or MDA3823047.1 or MDA3822713.1 or MDA3824228.1 or MDA3824230.1

3. 3-Isopropylmalate hydro-lyase, EC 4.2.1.33
   3-Isopropylmalate <-> 2-Isopropylmaleate + H2O  (cytosol)
   Genes: ((MDA3822714.1 or MDA3823048.1) and (MDA3823047.1 or MDA3822713.1 or MDA3824228.1 or MDA3824230.1)) or MDA3822714.1 or MDA3823048.1 or MDA3823047.1 or MDA3822713.1 or MDA3824228.1 or MDA3824230.1

4. (R)-2,3-Dihydroxy-3-methylpentanoate:NADP+ oxidoreductase (isomerizing), EC 1.1.1.86
   2,3-Dihydroxy-3-methylvalerate + NADP <-> (R)-3-Hydroxy-3-methyl-2-oxopentanoate + NADPH + H+  (cytosol)
   Genes: MDA3824013.1

5. 3-Isopropylmalate:NAD+ oxidoreductase, EC 1.1.1.85
   NAD + 3-Isopropylmalate <-> 2-isopropyl-3-oxosuccinate + NADH + H+  (cytosol)
   Genes: MDA3822196.1 or MDA3822716.1 or MDA3821971.1

6. 2-Oxo-4-methyl-3-carboxypentanoate decarboxylation
   H+ + 2-isopropyl-3-oxosuccinate -> CO2 + 4MOP  (cytosol)

7. (R)-2,3-Dihydroxy-3-methylpentanoate hydro-lyase, EC 4.2.1.9
   2,3-Dihydroxy-3-methylvalerate -> H2O + 3MOP  (cytosol)
   Genes: MDA3821355.1 or MDA3821848.1

8. (2R,3S)-3-methylmalate:NAD+ oxidoreductase, EC 1.1.1.85
   NADH + CO2 + 2-Oxobutyrate <-> D-erythro-3-Methylmalate + NAD  (cytosol)
   Genes: MDA3822196.1 or MDA3822716.1 or MDA3821971.1

9. (R)-2,3-Dihydroxy-3-methylbutanoate:NADP+ oxidoreductase (isomerizing), EC 1.1.1.86
   NADP + 2,3-Dihydroxy-isovalerate <-> 2-Oxo-3-hydroxyisovalerate + NADPH + H+  (cytosol)
   Genes: MDA3824013.1

10. rxn05109, EC 2.3.1.182
   H2O + Pyruvate + Acetyl-CoA -> D-Citramalate + CoA + H+  (cytosol)
   Genes: MDA3822715.1

11. pyruvate:2-oxobutanoate acetaldehydetransferase (decarboxylating), EC 2.2.1.6
   Pyruvate + H+ + 2-Oxobutyrate -> 2-Aceto-2-hydroxybutanoate + CO2  (cytosol)
   Genes: MDA3824012.1 or MDA3821356.1 or MDA3821849.1 or MDA3824011.1